SRR9220282.asm1 (Gibbons-Lab/2021_microbiome_course_data): ATP-driven transport
Organism: an organism or community that the file does not name
12 reactions and 15 genes.
The model file names no subsystems; reactions are grouped by the subsystem or pathway that their identifiers have in BiGG, VMH, KEGG or MetaCyc, so a group may be only a fragment of its pathway.

reaction | equation | compartment | EC | gene rule | PMID
ARGabc: L-arginine transport via ABC system | L-Arginine [extracellular space] + ATP [cytosol] + H2O [cytosol] -> ADP [cytosol] + L-Arginine [cytosol] + H+ [cytosol] + Phosphate [cytosol] | several | 3.6.3.21 | k141_20_51 or k141_3_32 or k141_3_33 or k141_49_1 or k141_8_86 or (k141_21_6 and k141_8_86) or (k141_3_32 and k141_3_34 and k141_8_86) | -
ASNabc: L-asparagine transport via ABC system | L-Asparagine [extracellular space] + ATP [cytosol] + H2O [cytosol] -> ADP [cytosol] + L-Asparagine [cytosol] + H+ [cytosol] + Phosphate [cytosol] | several | - | k141_20_51 or k141_3_32 or k141_3_33 or k141_49_1 or k141_8_86 | -
GLYabc: Glycine transport via ABC system | ATP [cytosol] + Glycine [extracellular space] + H2O [cytosol] -> ADP [cytosol] + Glycine [cytosol] + H+ [cytosol] + Phosphate [cytosol] | several | - | k141_20_51 or k141_3_32 or k141_3_33 or k141_49_1 or k141_8_86 | -
LYSabc: L-lysine transport via ABC system | ATP [cytosol] + H2O [cytosol] + L-Lysine [extracellular space] -> ADP [cytosol] + H+ [cytosol] + L-Lysine [cytosol] + Phosphate [cytosol] | several | 3.6.3.21 | k141_20_51 or k141_3_32 or k141_3_33 or k141_49_1 or k141_8_86 | -
NAabc | ATP [cytosol] + H2O [cytosol] + Sodium [extracellular space] -> ADP [cytosol] + H+ [cytosol] + Sodium [cytosol] + Phosphate [cytosol] | several | - | k141_54_81 or k141_70_12 or k141_83_1 | -
NO3abc | ATP [cytosol] + H2O [cytosol] + Nitrate [extracellular space] -> ADP [cytosol] + H+ [cytosol] + Nitrate [cytosol] + Phosphate [cytosol] | several | - | k141_65_27 or k141_65_28 | -
PHEabc | ATP [cytosol] + H2O [cytosol] + L-Phenylalanine [extracellular space] -> ADP [cytosol] + H+ [cytosol] + L-Phenylalanine [cytosol] + Phosphate [cytosol] | several | - | k141_20_51 or k141_3_32 or k141_3_33 or k141_49_1 or k141_8_86 | -
RAFFabc: Raffinose transport via ABC system (import) | ATP [cytosol] + H2O [cytosol] + Raffinose [extracellular space] -> ADP [cytosol] + H+ [cytosol] + Phosphate [cytosol] + Raffinose [cytosol] | several | - | k141_19_24 and k141_19_5 | -
SERabc: L-serine transport via ABC system | ATP [cytosol] + H2O [cytosol] + L-Serine [extracellular space] -> ADP [cytosol] + H+ [cytosol] + Phosphate [cytosol] + L-Serine [cytosol] | several | - | k141_20_51 or k141_3_32 or k141_3_33 or k141_49_1 or k141_8_86 | -
THRabc: L-threonine transport via ABC system | ATP [cytosol] + H2O [cytosol] + L-Threonine [extracellular space] -> ADP [cytosol] + H+ [cytosol] + Phosphate [cytosol] + L-Threonine [cytosol] | several | - | k141_20_51 or k141_3_32 or k141_3_33 or k141_49_1 or k141_67_32 or k141_8_86 | -
TRPabc | ATP [cytosol] + H2O [cytosol] + L-Tryptophan [extracellular space] -> ADP [cytosol] + H+ [cytosol] + Phosphate [cytosol] + L-Tryptophan [cytosol] | several | - | k141_20_51 or k141_3_32 or k141_3_33 or k141_49_1 or k141_8_86 | -
TYRabc | ATP [cytosol] + H2O [cytosol] + L-Tyrosine [extracellular space] -> ADP [cytosol] + H+ [cytosol] + Phosphate [cytosol] + L-Tyrosine [cytosol] | several | - | k141_20_51 or k141_3_32 or k141_3_33 or k141_49_1 or k141_8_86 | -